Reactions with no subsystem in an organism or community that the file does not name (part 2 of 2)
Subsystem of Generated from BioCyc Pathway/Genome Database (SystemsBioinformatics/pub-data), a genome-scale metabolic model of an organism or community that the file does not name. It holds 295 reactions and 240 genes.

- N1-methyladenine + oxygen + 2-oxoglutarate -> formaldehyde + succinate + adenine + CO2 in the CCO-CYTOSOL. RXN0-984 (EC 1.14.11.33), encoded by BP0340. BIOCYC: RXN0-984
- 2 hydroxyl radical + adenine -> isoguanine + H2O in the CCO-CYTOSOL. RXN-15139, no gene assigned. BIOCYC: RXN-15139
- an N3-methylcytosine in DNA + oxygen + 2-oxoglutarate -> formaldehyde + a cytosine in DNA + succinate + CO2 + H+ in the CCO-CYTOSOL. RXN-18738 (EC 1.14.11.33), encoded by BP0340. BIOCYC: RXN-18738
- a cytosine in DNA + S-adenosyl-L-methionine -> a 5-methylcytosine in DNA + S-adenosyl-L-homocysteine + H+ in the CCO-CYTOSOL. DNA (cytosine-5-)-methyltransferase (EC 2.1.1.37), encoded by BP0740. BIOCYC: DNA-CYTOSINE-5--METHYLTRANSFERASE-RXN
- a methylated nucleobase within DNA + oxygen + 2-oxoglutarate -> a nucleobase within DNA + formaldehyde + succinate + CO2 in the CCO-CYTOSOL. DNA oxidative demethylase (EC 1.14.11.33), encoded by BP0340. BIOCYC: RXN-12353
- S-(4-oxo-2-methylpentan-2-yl)-L-cysteine -> 4-methyl-4-sulfanylpentan-2-one + 2-aminoprop-2-enoate in the CCO-CYTOSOL. RXN-19557, encoded by (BP0112) or (BP0815). BIOCYC: RXN-19557
- S-(4-oxo-2-methylpentan-2-yl)-L-cysteine + H2O -> 4-methyl-4-sulfanylpentan-2-one + ammonium + pyruvate in the CCO-CYTOSOL. RXN-19558 (EC 4.4.1.13), encoded by (BP0112) or (BP0815). BIOCYC: RXN-19558
- N3-methylcytosine + oxygen + 2-oxoglutarate -> cytosine + formaldehyde + succinate + CO2 + H+ in the CCO-CYTOSOL. RXN0-985 (EC 1.14.11.33), encoded by BP0340. BIOCYC: RXN0-985
- an N1-methyladenine in DNA + oxygen + 2-oxoglutarate -> an adenine in DNA + formaldehyde + succinate + CO2 in the CCO-CYTOSOL. RXN-18737 (EC 1.14.11.33), encoded by BP0340. BIOCYC: RXN-18737
- S-fenclorimyl-L-cysteine -> 6-chloro-2-phenyl-4-sulfanylpyrimidine + 2-aminoprop-2-enoate in the CCO-CYTOSOL. RXN-19584, encoded by (BP0112) or (BP0815). BIOCYC: RXN-19584
- S-fenclorimyl-L-cysteine + H2O -> 6-chloro-2-phenyl-4-sulfanylpyrimidine + ammonium + pyruvate in the CCO-CYTOSOL. RXN-19583 (EC 4.4.1.13), encoded by (BP0112) or (BP0815). BIOCYC: RXN-19583
- 4-hydroxybenzoyl-CoA + H2O -> 4-hydroxybenzoate + coenzyme A + H+ in the CCO-CYTOSOL. 3.1.2.23-RXN, encoded by BP0312. BIOCYC: 3.1.2.23-RXN
- felinine + H2O -> 3-methyl-3-sulfanylbutan-1-ol + ammonium + pyruvate in the CCO-CYTOSOL. RXN-19547 (EC 4.4.1.13), encoded by (BP0815) or (BP0112). BIOCYC: RXN-19547
- S-benzyl-L-cysteine -> benzyl thiol + 2-aminoprop-2-enoate in the CCO-CYTOSOL. RXN-19559, encoded by (BP0112) or (BP0815). BIOCYC: RXN-19559
- S-benzyl-L-cysteine + H2O -> benzyl thiol + ammonium + pyruvate in the CCO-CYTOSOL. RXN-19560 (EC 4.4.1.13), encoded by (BP0112) or (BP0815). BIOCYC: RXN-19560
- S-(4-hydroxy-3-methylbutan-2-yl)-L-cysteine -> 2-methyl-3-sulfanylbutan-1-ol + 2-aminoprop-2-enoate in the CCO-CYTOSOL. RXN-19551, encoded by (BP0815) or (BP0112). BIOCYC: RXN-19551
- S-(4-hydroxy-3-methylbutan-2-yl)-L-cysteine + H2O -> 2-methyl-3-sulfanylbutan-1-ol + ammonium + pyruvate in the CCO-CYTOSOL. RXN-19552 (EC 4.4.1.13), encoded by (BP0815) or (BP0112). BIOCYC: RXN-19552
- cis-vaccenyl acetate + H2O -> cis-vaccenyl alcohol + acetate + H+ in the CCO-CYTOSOL. RXN-19416 (EC 3.1.1.6), encoded by (BP0285) or (BP3750) or (BP2966). BIOCYC: RXN-19416
- citrate <-> oxaloacetate + acetate in the CCO-CYTOSOL. Citrate oxaloacetate-lyase ((pro-3S)-CH2COO- -->acetate) (EC 4.1.3.6), encoded by (BP1861) or (BP1348). BIOCYC: CITLY-RXN
- L-aspartate + NADP+ + H2O <-> oxaloacetate + ammonium + NADPH + H+ in the CCO-CYTOSOL. 1.4.1.21-RXN-L-ASPARTATE/NADP/WATER//OXALACETIC_ACID/AMMONIUM/NADPH/PROTON.62., encoded by (BP0567) or (BP1922). BIOCYC: 1.4.1.21-RXN
- L-aspartate + H2O + NAD+ <-> oxaloacetate + ammonium + NADH + H+ in the CCO-CYTOSOL. 1.4.1.21-RXN-L-ASPARTATE/NAD/WATER//OXALACETIC_ACID/AMMONIUM/NADH/PROTON.60., encoded by (BP0567) or (BP1922). BIOCYC: 1.4.1.21-RXN
- L-djenkolate -> S-(sulfanylmethyl)-L-cysteine + 2-aminoprop-2-enoate in the CCO-CYTOSOL. RXN-19582, encoded by (BP0112) or (BP0815). BIOCYC: RXN-19582
- L-djenkolate + H2O -> S-(sulfanylmethyl)-L-cysteine + ammonium + pyruvate in the CCO-CYTOSOL. RXN-18212 (EC 4.4.1.13), encoded by (BP0112) or (BP0815). BIOCYC: RXN-18212
- S-(5-hydroxypentan-3-yl)-L-cysteine -> 3-sulfanylpentan-1-ol + 2-aminoprop-2-enoate in the CCO-CYTOSOL. RXN-19553, encoded by (BP0815) or (BP0112). BIOCYC: RXN-19553
- S-(5-hydroxypentan-3-yl)-L-cysteine + H2O -> 3-sulfanylpentan-1-ol + ammonium + pyruvate in the CCO-CYTOSOL. RXN-19554 (EC 4.4.1.13), encoded by (BP0815) or (BP0112). BIOCYC: RXN-19554
- S-ethyl-L-cysteine -> ethanethiol + 2-aminoprop-2-enoate in the CCO-CYTOSOL. RXN-19561, encoded by (BP0815) or (BP0112). BIOCYC: RXN-19561
- S-ethyl-L-cysteine + H2O -> ethanethiol + ammonium + pyruvate in the CCO-CYTOSOL. RXN-19562 (EC 4.4.1.13), encoded by (BP0815) or (BP0112). BIOCYC: RXN-19562
- an S-alkyl-L-cysteine -> an alkyl-thiol + 2-aminoprop-2-enoate in the CCO-CYTOSOL. RXN-15577, encoded by (BP0815) or (BP0112). BIOCYC: RXN-15577
- an S-alkyl-L-cysteine + H2O -> an alkyl-thiol + ammonium + pyruvate in the CCO-CYTOSOL. S-alkyl-L-cysteinase (EC 4.4.1.13), encoded by (BP0815) or (BP0112). BIOCYC: S-ALKYLCYSTEINE-LYASE-RXN
- L-selenocystathionine -> seleno-L-homocysteine + 2-aminoprop-2-enoate in the CCO-CYTOSOL. RXN-15137, encoded by (BP0112) or (BP0815). BIOCYC: RXN-15137
- S-(4-hydroxy-2-methylpentan-2-yl)-L-cysteine -> 4-methyl-4-sulfanylpentan-2-ol + 2-aminoprop-2-enoate in the CCO-CYTOSOL. RXN-19555, encoded by (BP0815) or (BP0112). BIOCYC: RXN-19555
- S-(4-hydroxy-2-methylpentan-2-yl)-L-cysteine + H2O -> 4-methyl-4-sulfanylpentan-2-ol + ammonium + pyruvate in the CCO-CYTOSOL. RXN-19556 (EC 4.4.1.13), encoded by (BP0815) or (BP0112). BIOCYC: RXN-19556
- S-(6-hydroxy-4-methylhexan-4-yl)-L-cysteine -> 3-methyl-3-sulfanylhexan-1-ol + 2-aminoprop-2-enoate in the CCO-CYTOSOL. RXN-19545, encoded by (BP0815) or (BP0112). BIOCYC: RXN-19545
- S-(1-hydroxyhexan-3-yl)-L-cysteine -> 3-sulfanylhexan-1-ol + 2-aminoprop-2-enoate in the CCO-CYTOSOL. RXN-19548, encoded by (BP0815) or (BP0112). BIOCYC: RXN-19548
- S-(1-hydroxyhexan-3-yl)-L-cysteine + H2O -> 3-sulfanylhexan-1-ol + ammonium + pyruvate in the CCO-CYTOSOL. RXN-19550 (EC 4.4.1.13), encoded by (BP0815) or (BP0112). BIOCYC: RXN-19550
- apo-[propionyl-CoA:carbon-dioxide ligase (ADP-forming)] + biotin + ATP -> [propionyl-CoA:carbon-dioxide ligase (ADP-forming)] + AMP + diphosphate in the CCO-CYTOSOL. 6.3.4.10-RXN, encoded by BP0098. BIOCYC: 6.3.4.10-RXN
- a [3-methylcrotonoyl-CoA-carboxylase]-L-lysine + biotin + ATP -> a [methylcrotonoyl-CoA carboxylase]-biotin-N6-L-lysine + AMP + H+ + diphosphate in the CCO-CYTOSOL. 6.3.4.11-RXN, encoded by BP0098. BIOCYC: 6.3.4.11-RXN
- (15Z)-tetracosenoate + coenzyme A + ATP -> (Z)-15-tetracosenoyl-CoA + AMP + diphosphate in the CCO-CYTOSOL. 15-tetracosenoate-CoA ligase (EC 6.2.1.3), encoded by (BP2811) or (BP1099) or (BP3246). BIOCYC: RXN-13290
- 1-carboxyvinyl carboxyphosphonate + H+ <-> 3-(hydroxyphosphinoyl)pyruvate + CO2 in the CCO-CYTOSOL. 2.7.8.23-RXN, encoded by BP0718. BIOCYC: 2.7.8.23-RXN
- pristanate + coenzyme A + ATP -> pristanoyl-CoA + AMP + diphosphate in the CCO-CYTOSOL. RXN66-484 (EC 6.2.1.3), encoded by (BP2811) or (BP1099) or (BP3246). BIOCYC: RXN66-484
- H2O + NADH <-> reduced beta-nicotinamide D-ribonucleotide + AMP + 2 H+ in the CCO-CYTOSOL. RXN0-4401 (EC 3.6.1.22), encoded by BP3711. BIOCYC: RXN0-4401
- an organic hydroperoxide + NADH + H+ -> an alcohol + H2O + NAD+ in the CCO-CYTOSOL. R4-RXN (EC 1.8.1.-), encoded by BP3551. BIOCYC: R4-RXN
- guanosine2251 in 23S rRNA + S-adenosyl-L-methionine -> 2-O-methylguanosine2251 in 23S rRNA + S-adenosyl-L-homocysteine + H+ in the CCO-CYTOSOL. 23S rRNA (guanosine2251-2'-O)-methyltransferase (EC 2.1.1.185), encoded by BP3527. BIOCYC: RXN-11588
- a 5' triphospho-[mRNA] + H2O <-> a 5'-phospho-[mRNA] + H+ + diphosphate in the CCO-CYTOSOL. RXN0-5510 (EC 3.6.1.-), encoded by BP3349. BIOCYC: RXN0-5510
- adenine1518/adenine1519 in 16S rRNA + 4 S-adenosyl-L-methionine -> N6-dimethyladenine1518/N6-dimethyladenine1519in 16S rRNA + 4 S-adenosyl-L-homocysteine + 4 H+ in the CCO-CYTOSOL. 16S rRNA (adenine1518-N6/adenine1519-N6)-dimethyltransferase (EC 2.1.1.182), encoded by BP3331. BIOCYC: RXN-11633
- a 3-oxodocosanoyl-[acp] + NADPH + H+ -> a (3R)-3-hydroxydocosanoyl-[acp] + NADP+ in the CCO-CYTOSOL. RXN1G-469-R-3-hydroxybehenoyl-ACPs/NADP//3-oxo-behenoyl-ACPs/NADPH/PROTON.64. (EC 1.1.1.100), encoded by (BP3246) or (BP2554) or (BP2441) or (BP1785) or (BP1672) or (BP1150) or (BP1128) or (BP0624) or (BP0466) or (BP0859) or (BP2094). BIOCYC: RXN1G-469
- a 3-oxodocosanoyl-[acp] + NADPH + H+ -> a (3R)-3-hydroxydocosanoyl-[acp] + NADP+ in the CCO-CYTOSOL. RXN1G-157-R-3-hydroxybehenoyl-ACPs/NADP//3-oxo-behenoyl-ACPs/NADPH/PROTON.64. (EC 1.1.1.100), encoded by (BP3246) or (BP2554) or (BP2441) or (BP1785) or (BP1672) or (BP1150) or (BP1128) or (BP0624) or (BP0466) or (BP0859) or (BP2094). BIOCYC: RXN1G-157
- 18-hydroxystearoyl-CoA + H2O -> 18-hydroxystearate + coenzyme A + H+ in the CCO-CYTOSOL. RXN-16395-CPD-17641/WATER//CPD-17640/CO-A/PROTON.39. (EC 3.1.2.2), encoded by (BP1733) or (BP2807). BIOCYC: RXN-16395
- 4,5-dihydroxyphthalate + H+ <-> protocatechuate + CO2 in the CCO-CYTOSOL. 45-DIHYDROXYPHTHALATE-DECARBOXYLASE-RXN (EC 4.1.1.55), encoded by BP0683. BIOCYC: 45-DIHYDROXYPHTHALATE-DECARBOXYLASE-RXN
- a (6S)-5-formyltetrahydrofolate + ATP -> a 5,10-methenyltetrahydrofolate + ADP + phosphate in the CCO-CYTOSOL. 5-FORMYL-THF-CYCLO-LIGASE-RXN (EC 6.3.3.2), encoded by BP3061. BIOCYC: 5-FORMYL-THF-CYCLO-LIGASE-RXN
- UDP-N-acetyl-alpha-D-muramoyl-L-alanyl-gamma-D-glutamyl-L-lysine + D-alanyl-D-alanine + ATP -> UDP-N-acetyl-alpha-D-muramoyl-L-alanyl-gamma-D-glutamyl-L-lysyl-D-alanyl-D-alanine + ADP + phosphate + H+ in the CCO-CYTOSOL. 6.3.2.10-RXN, encoded by BP3027. BIOCYC: 6.3.2.10-RXN
- L-alanyl-gamma-D-glutamyl-meso-2,6-diaminopimeloyl-D-alanine + UDP-N-acetyl-alpha-D-muramate + ATP -> UDP-N-acetylmuramoyl-L-alanyl-gamma-D-glutamyl-meso-2,6-diaminopimeloyl-D-alanine + ADP + phosphate + H+ in the CCO-CYTOSOL. RXN0-7022 (EC 6.3.2.45), encoded by BP3000. BIOCYC: RXN0-7022
- DL-allothreonine -> acetaldehyde + glycine in the CCO-CYTOSOL. RXN0-5234 (EC 4.1.2.-), encoded by BP2952. BIOCYC: RXN0-5234
- glycerone phosphate + NADPH + H+ -> sn-glycerol 3-phosphate + NADP+ in the CCO-CYTOSOL. GLYC3PDEHYDROGBIOSYN-RXN-GLYCEROL-3P/NADP//DIHYDROXY-ACETONE-PHOSPHATE/NADPH/PROTON.59. (EC 1.1.1.94), encoded by BP0603. BIOCYC: GLYC3PDEHYDROGBIOSYN-RXN
- a cis-vaccenoyl-[acp] + sn-glycerol 3-phosphate -> 1-cis-vaccenoyl-sn-glycerol-3-phosphate + a soluble [acyl-carrier protein] in the CCO-CYTOSOL. RXN-17016 (EC 2.3.1.15), encoded by BP1718. BIOCYC: RXN-17016
- a palmitoyl-[acp] + sn-glycerol 3-phosphate -> 1-palmitoyl-sn-glycerol 3-phosphate + a soluble [acyl-carrier protein] in the CCO-CYTOSOL. RXN-17018 (EC 2.3.1.15), encoded by BP1718. BIOCYC: RXN-17018
- palmitoyl-CoA + sn-glycerol 3-phosphate <-> 1-palmitoyl-sn-glycerol 3-phosphate + coenzyme A in the CCO-CYTOSOL. RXN-1381-PALMITYL-COA/GLYCEROL-3P//1-PALMITOYLGLYCEROL-3-PHOSPHATE/CO-A.63. (EC 2.3.1.15), encoded by BP1718. BIOCYC: RXN-1381
- a myristoyl-[acp] + sn-glycerol 3-phosphate -> 1-myristoyl-sn-glycerol 3-phosphate + a soluble [acyl-carrier protein] in the CCO-CYTOSOL. RXN-17017 (EC 2.3.1.15), encoded by BP1718. BIOCYC: RXN-17017
- myristoyl-CoA + sn-glycerol 3-phosphate <-> 1-myristoyl-sn-glycerol 3-phosphate + coenzyme A in the CCO-CYTOSOL. RXN-1381-TETRADECANOYL-COA/GLYCEROL-3P//CPD-18379/CO-A.46. (EC 2.3.1.15), encoded by BP1718. BIOCYC: RXN-1381
- hexadecanedioyl-CoA + sn-glycerol 3-phosphate <-> 1-C16:0-alpha,omega-dicarboxyl-2-lysophosphatidate + coenzyme A in the CCO-CYTOSOL. RXN-13805 (EC 2.3.1.15), encoded by BP1718. BIOCYC: RXN-13805
- stearoyl-CoA + sn-glycerol 3-phosphate <-> 1-stearoyl-sn-glycerol 3-phosphate + coenzyme A in the CCO-CYTOSOL. RXN-1381-STEAROYL-COA/GLYCEROL-3P//CPD0-2113/CO-A.41. (EC 2.3.1.15), encoded by BP1718. BIOCYC: RXN-1381
- glycerone phosphate + NADH + H+ -> sn-glycerol 3-phosphate + NAD+ in the CCO-CYTOSOL. 1.1.1.8-RXN, encoded by BP0603. BIOCYC: 1.1.1.8-RXN
- an N-formyl-L-methionylaminoacyl-tRNA + H2O -> a L-methionylaminoacyl-tRNA + formate + H+ in the CCO-CYTOSOL. 3.5.1.27-RXN (EC 3.5.1.88), encoded by (BP0039) or (BP0552). BIOCYC: 3.5.1.27-RXN
- an L-methionyl-[initiator tRNAMet] + a 10-formyltetrahydrofolate <-> an N-formyl-L-methionyl-[initiator tRNAmet] + a tetrahydrofolate + H+ in the CCO-CYTOSOL. 10-formyltetrahydrofolate:L-methionyl-tRNA N-formyltransferase (EC 2.1.2.9), encoded by BP0551. BIOCYC: METHIONYL-TRNA-FORMYLTRANSFERASE-RXN
- 3-oxo-palmitoyl-CoA + coenzyme A -> myristoyl-CoA + acetyl-CoA in the CCO-CYTOSOL. 2.3.1.155-RXN, encoded by BP2759. BIOCYC: 2.3.1.155-RXN
- D-gluconate + NADP+ <-> 5-dehydro-D-gluconate + NADPH + H+ in the CCO-CYTOSOL. GLUCONATE-5-DEHYDROGENASE-RXN-GLUCONATE/NADP//5-DEHYDROGLUCONATE/NADPH/PROTON.48. (EC 1.1.1.69), encoded by BP0464. BIOCYC: GLUCONATE-5-DEHYDROGENASE-RXN
- D-gluconate + NAD+ <-> 5-dehydro-D-gluconate + NADH + H+ in the CCO-CYTOSOL. GLUCONATE-5-DEHYDROGENASE-RXN-GLUCONATE/NAD//5-DEHYDROGLUCONATE/NADH/PROTON.46. (EC 1.1.1.69), encoded by BP0464. BIOCYC: GLUCONATE-5-DEHYDROGENASE-RXN
- a peptide with an N-terminal X-L-proline + H2O -> a proteinogenic amino acid + a peptide with an N-terminal L-proline + H+ in the CCO-CYTOSOL. 3.4.11.1-RXN (EC 3.4.11.9), encoded by (BP3411) or (BP2421). BIOCYC: 3.4.11.1-RXN
- a peptide with an N-terminal L-proline + H2O -> L-proline + a peptide + H+ in the CCO-CYTOSOL. 3.4.11.5-RXN, encoded by BP3691. BIOCYC: 3.4.11.5-RXN
- 2-phospho-D-glycerate <-> phosphoenolpyruvate + H2O in the CCO-CYTOSOL. 2PGADEHYDRAT-RXN (EC 4.2.1.11), encoded by BP2386. BIOCYC: 2PGADEHYDRAT-RXN
- phosphoenolpyruvate + a [PTS enzyme I]-L-histidine -> a [PTS enzyme I]-Npi-phospho-L-histidine + pyruvate in the CCO-CYTOSOL. RXN-17354, encoded by BP1502. BIOCYC: RXN-17354
- a [PTS enzyme I]-Npi-phospho-L-histidine + an [HPr]-L-histidine -> a [PTS enzyme I]-L-histidine + an [HPr protein]-Npi-phospho-L-histidine in the CCO-CYTOSOL. RXN-17355, encoded by BP1502. BIOCYC: RXN-17355
- phosphoenolpyruvate + an [HPr]-L-histidine -> an [HPr protein]-Npi-phospho-L-histidine + pyruvate in the CCO-CYTOSOL. 2.7.3.9-RXN, encoded by BP1502. BIOCYC: 2.7.3.9-RXN
- dADP + phosphoenolpyruvate + H+ -> dATP + pyruvate in the CCO-CYTOSOL. RXN-14192 (EC 2.7.1.40), encoded by BP3333. BIOCYC: RXN-14192
- phosphoenolpyruvate + GDP + H+ -> GTP + pyruvate in the CCO-CYTOSOL. RXN-14117 (EC 2.7.1.40), encoded by BP3333. BIOCYC: RXN-14117
- dGDP + phosphoenolpyruvate + H+ -> dGTP + pyruvate in the CCO-CYTOSOL. RXN-14207 (EC 2.7.1.40), encoded by BP3333. BIOCYC: RXN-14207
- an O4-methylthymine in DNA + a [protein]-L-cysteine <-> a thymine in DNA + a [protein]-S-methyl-L-cysteine in the CCO-CYTOSOL. RXN-17824 (EC 2.1.1.63), encoded by (BP0339) or (BP0391). BIOCYC: RXN-17824
- an O6-methylguanine in DNA + a [protein]-L-cysteine -> a guanine in DNA + a [protein]-S-methyl-L-cysteine in the CCO-CYTOSOL. 2.1.1.63-RXN, encoded by (BP0339) or (BP0391). BIOCYC: 2.1.1.63-RXN
- citrate <-> D-threo-isocitrate in the CCO-CYTOSOL. aconitate hydratase, putative / citrate hydro-lyase/aconitase, putative (EC 4.2.1.3), encoded by (BP2369) or (BP2021) or (BP2014). BIOCYC: RXN-14047
- carbamoyl phosphate -> cyanate + phosphate + H+ in the CCO-CYTOSOL. RXN-17753, no gene assigned. BIOCYC: RXN-17753
- 2 hydroxyl radical + CTP -> 5-hydroxy-CTP + H2O in the CCO-CYTOSOL. RXN0-7080, no gene assigned. BIOCYC: RXN0-7080
- NADPH -> 1,2-dihydro-beta-NADP in the CCO-CYTOSOL. RXN-16765, no gene assigned. BIOCYC: RXN-16765
- alpha-D-galactose 6-phosphate <-> beta-D-galactose 6-phosphate in the CCO-CYTOSOL. RXN-14816 (EC 5.1.3.-), no gene assigned. BIOCYC: RXN-14816
- sulfite + H+ <-> hydrogensulfite in the CCO-CYTOSOL. RXN-8315, no gene assigned. BIOCYC: RXN-8315
- (2Z,4Z)-2-chloro-3-hydroxyhexa-2,4-dienedioate <-> 5-chloromaleylacetate in the CCO-CYTOSOL. RXN-18364, no gene assigned. BIOCYC: RXN-18364
- carbonic acid <-> hydrogencarbonate + H+ in the CCO-CYTOSOL. RXN-18031, no gene assigned. BIOCYC: RXN-18031
- hydrogencarbonate <-> carbonate + H+ in the CCO-CYTOSOL. RXN-18032, no gene assigned. BIOCYC: RXN-18032
- ammonia + H+ <-> ammonium in the CCO-CYTOSOL. RXN-11811, no gene assigned. BIOCYC: RXN-11811
- bis(5'-adenosyl) tetraphosphate + H2O <-> 2 ADP + 2 H+ in the CCO-CYTOSOL. 3.6.1.41-RXN, encoded by BP0324. BIOCYC: 3.6.1.41-RXN
- 2 a quinone + NADPH + H+ -> 2 a semiquinone + NADP+ in the CCO-CYTOSOL. NADPH2:quinone reductase (EC 1.6.5.5), encoded by BP2283. BIOCYC: QOR-RXN
- 2 nitric oxide + 2 oxygen + NADH -> 2 nitrate + NAD+ + H+ in the CCO-CYTOSOL. R621-RXN-NITRIC-OXIDE/NADH/OXYGEN-MOLECULE//NITRATE/NAD/PROTON.54. (EC 1.14.12.17), encoded by BP2212. BIOCYC: R621-RXN
- 2 nitric oxide + 2 oxygen + NADPH -> 2 nitrate + NADP+ + H+ in the CCO-CYTOSOL. R621-RXN-NITRIC-OXIDE/NADPH/OXYGEN-MOLECULE//NITRATE/NADP/PROTON.56. (EC 1.14.12.17), encoded by BP2212. BIOCYC: R621-RXN
- a dipetide with an N-terminal L-aspartate + H2O -> a proteinogenic amino acid + L-aspartate in the CCO-CYTOSOL. 3.4.13.21-RXN, encoded by BP2519. BIOCYC: 3.4.13.21-RXN
- L-threo-3-phenylserine -> benzaldehyde + glycine in the CCO-CYTOSOL. L-threo-3-phenylserine benzaldehyde-lyase (EC 4.1.2.26), encoded by BP2407. BIOCYC: PHENYLSERINE-ALDOLASE-RXN
- a peptide with an N-terminal D-amino acid + H2O -> a D-amino acid + a peptide + H+ in the CCO-CYTOSOL. 3.4.11.19-RXN, encoded by BP2393. BIOCYC: 3.4.11.19-RXN
- hydroxypyruvaldehyde phosphate + H2O + NAD+ -> 3-phosphooxypyruvate + NADH + 2 H+ in the CCO-CYTOSOL. RXN-17808 (EC 1.2.1.3), encoded by (BP0360) or (BP2157). BIOCYC: RXN-17808
- N-acetyl-alpha-D-muramoyl-L-alanine(1-) + H2O -> N-acetyl-D-muramate + L-alanine in the CCO-CYTOSOL. RXN-14267 (EC 3.5.1.28), encoded by BP0246. BIOCYC: RXN-14267
- ditrans,octacis-undecaprenyldiphospho-[(N-acetyl-beta-D-glucosaminyl)-(1,4)-]-N-acetyl-alpha-D-muramoyl-L-alanyl-gamma-D-glutamyl-meso-2,6-diaminopimeloyl-D-alanyl-D-alanine + H2O -> ditrans,octacis-undecaprenyldiphospho-N-acetyl-(N-acetylglucosaminyl)muramate + L-alanyl-gamma-D-glutamyl-meso-2,6-diaminopimeloyl-D-alanyl-D-alanine in the CCO-CYTOSOL. 3.4.24.32-RXN-C6/WATER//CPD-15797/CPD0-1085.30. (EC 3.5.1.28), encoded by BP0246. BIOCYC: 3.4.24.32-RXN
- ditrans,octacis-undecaprenyldiphospho-N-acetyl-(N-acetyl-beta-D-glucosaminyl)muramoyl-L-alanyl-gamma-D-glutamyl-L-lysyl-D-alanyl-D-alanine + H2O -> L-alanyl-gamma-D-glutamyl-L-lysyl-D-alanyl-D-alanine + ditrans,octacis-undecaprenyldiphospho-N-acetyl-(N-acetylglucosaminyl)muramate in the CCO-CYTOSOL. 3.4.24.32-RXN-CPD-7695/WATER//CPD-15797/CPD-15384.36. (EC 3.5.1.28), encoded by BP0246. BIOCYC: 3.4.24.32-RXN
- L-alanyl-gamma-D-glutamyl-L-lysyl-D-alanyl-D-alanine + H2O <-> L-alanyl-gamma-D-glutamyl-L-lysyl-D-alanine + D-alanine in the CCO-CYTOSOL. RXN-19253 (EC 3.4.16.4), encoded by BP0102. BIOCYC: RXN-19253
- Nalpha,Nepsilon-diacetyl-lysyl-D-alanyl-D-alanine + H2O <-> Nalpha,Nepsilon-diacetyl-lysyl-D-alanine + D-alanine + H+ in the CCO-CYTOSOL. RXN-19249 (EC 3.4.16.4), encoded by BP0102. BIOCYC: RXN-19249
- N-acetyl-muramoyl-(L-alanyl-gamma-D-glutamyl-L-lysyl-D-alanyl-D-alanine) + H2O <-> N-acetyl-muramoyl-(L-alanyl-gamma-D-glutamyl-L-lysyl-D-alanine) + D-alanine in the CCO-CYTOSOL. RXN-19256 (EC 3.4.16.4), encoded by BP0102. BIOCYC: RXN-19256
- a pseudouridine1915 in 23S rRNA + S-adenosyl-L-methionine -> an N3-methylpseudouridine1915 in 23S rRNA + S-adenosyl-L-homocysteine + H+ in the CCO-CYTOSOL. 23S rRNA (pseudouridine1915-N3)-methyltransferase (EC 2.1.1.177), encoded by BP2313. BIOCYC: RXN-11592
- a peptidoglycan dimer with pentapeptide stems (meso-diaminopimelate containing) + H2O -> a peptidoglycan dimer with pentapeptide stem (meso-diaminopimelate containing) + L-alanyl-gamma-D-glutamyl-meso-2,6-diaminopimeloyl-D-alanyl-D-alanine in the CCO-IN. RXN-16938 (EC 3.5.1.28), no gene assigned. BIOCYC: RXN-16938
- (2-carboxy-2,5-dihydro-5-oxofuran-2-yl)-acetate + H+ <-> (4,5-dihydro-5-oxofuran-2-yl)-acetate + CO2 in the CCO-CYTOSOL. 4-CARBOXYMUCONOLACTONE-DECARBOXYLASE-RXN (EC 4.1.1.44), encoded by (BP0535) or (BP0231). BIOCYC: 4-CARBOXYMUCONOLACTONE-DECARBOXYLASE-RXN
- (4,5-dihydro-5-oxofuran-2-yl)-acetate + H2O -> 3-oxoadipate + H+ in the CCO-CYTOSOL. 3-OXOADIPATE-ENOL-LACTONASE-RXN (EC 3.1.1.24), encoded by BP0225. BIOCYC: 3-OXOADIPATE-ENOL-LACTONASE-RXN
- (R)-3-hydroxybutanoate + NAD+ <-> acetoacetate + NADH + H+ in the CCO-CYTOSOL. 3-HYDROXYBUTYRATE-DEHYDROGENASE-RXN (EC 1.1.1.30), encoded by BP0229. BIOCYC: 3-HYDROXYBUTYRATE-DEHYDROGENASE-RXN
- prop-2-ynal + H2O + NAD+ -> propynoate + NADH + 2 H+ in the CCO-CYTOSOL. 2-Propyn-1-al:NAD+ oxidoreductase (EC 1.2.1.3), encoded by (BP0360) or (BP2157). BIOCYC: RXN-14224
- D-glyceraldehyde + H2O + NAD+ -> D-glycerate + NADH + 2 H+ in the CCO-CYTOSOL. ALDHDEHYDROG-RXN-GLYCERALD/NAD/WATER//GLYCERATE/NADH/PROTON.43. (EC 1.2.1.3), encoded by (BP0360) or (BP2157). BIOCYC: ALDHDEHYDROG-RXN
- 1-propanal + H2O + NAD+ -> propanoate + NADH + 2 H+ in the CCO-CYTOSOL. ALDHDEHYDROG-RXN-CPD-665/NAD/WATER//PROPIONATE/NADH/PROTON.42. (EC 1.2.1.3), encoded by (BP0360) or (BP2157). BIOCYC: ALDHDEHYDROG-RXN
- adenine2503 in 23S rRNA + 2 a reduced [2Fe-2S] ferredoxin + 2 S-adenosyl-L-methionine -> a 2-methyladenine2503 in 23S rRNA + 2 an oxidized [2Fe-2S] ferredoxin + 5'-deoxyadenosine + L-methionine + S-adenosyl-L-homocysteine in the CCO-CYTOSOL. 23S rRNA (adenine2503-C2)-methyltransferase (EC 2.1.1.192), encoded by BP2201. BIOCYC: RXN-11586
- acetoacetyl-CoA + NADPH + H+ -> (S)-3-hydroxybutanoyl-CoA + NADP+ in the CCO-CYTOSOL. 3-HYDROXYBUTYRYL-COA-DEHYDROGENASE-RXN (EC 1.1.1.157), encoded by BP0217. BIOCYC: 3-HYDROXYBUTYRYL-COA-DEHYDROGENASE-RXN
- an N-acetyl-beta-D-hexosaminide + H2O -> an N-acetyl-beta-D-hexosamine + an alcohol in the CCO-CYTOSOL. 3.2.1.52-RXN, encoded by BP2080. BIOCYC: 3.2.1.52-RXN
- N,N',N''-triacetylchitotriose + H2O -> N,N'-diacetylchitobiose + N-acetyl-alpha-D-glucosamine in the CCO-CYTOSOL. RXN-12626-CPD-13227/WATER//CHITOBIOSE/CPD-12541.38. (EC 3.2.1.52), encoded by BP2080. BIOCYC: RXN-12626
- N,N'-diacetylchitobiose + H2O -> 2 N-acetyl-alpha-D-glucosamine in the CCO-CYTOSOL. RXN-12625-CHITOBIOSE/WATER//CPD-12541.28. (EC 3.2.1.52), encoded by BP2080. BIOCYC: RXN-12625
- N,N'-diacetylchitobiose + H2O -> 2 N-acetyl-beta-D-glucosamine in the CCO-CYTOSOL. RXN-12625-CHITOBIOSE/WATER//N-ACETYL-D-GLUCOSAMINE.41. (EC 3.2.1.52), encoded by BP2080. BIOCYC: RXN-12625
- N,N',N''-triacetylchitotriose + H2O -> N-acetyl-beta-D-glucosamine + N,N'-diacetylchitobiose in the CCO-CYTOSOL. RXN-12626-CPD-13227/WATER//CHITOBIOSE/N-ACETYL-D-GLUCOSAMINE.51. (EC 3.2.1.52), encoded by BP2080. BIOCYC: RXN-12626
- an apo-[VibB aryl-carrier protein] + coenzyme A <-> a holo-[VibB aryl-carrier protein] + adenosine 3',5'-bisphosphate + H+ in the CCO-CYTOSOL. RXN-10994 (EC 2.7.8.7), encoded by BP2079. BIOCYC: RXN-10994
- an apo-AsbD acyl-carrier protein + coenzyme A <-> a holo-[AsbD acyl-carrier protein] + adenosine 3',5'-bisphosphate + H+ in the CCO-CYTOSOL. RXN-10674 (EC 2.7.8.7), encoded by BP2079. BIOCYC: RXN-10674
- an apo-[LYS2 L-2-aminoadipyl-carrier-protein] + coenzyme A <-> a holo-[LYS2 L-2-aminoadipyl-carrier-protein] + adenosine 3',5'-bisphosphate + H+ in the CCO-CYTOSOL. RXN-16759 (EC 2.7.8.7), encoded by BP2079. BIOCYC: RXN-16759
- propionamide + H2O -> propanoate + ammonium in the CCO-CYTOSOL. RXN-14727 (EC 3.5.1.4), encoded by (BP2875) or (BP3321) or (BP3426) or (BP3713) or (BP0130) or (BP0487) or (BP0722) or (BP1827) or (BP1874) or (BP2039). BIOCYC: RXN-14727
- acetamide + H2O -> acetate + ammonium in the CCO-CYTOSOL. Acetamide amidohydrolase (EC 3.5.1.4), encoded by (BP2039) or (BP1874) or (BP1827) or (BP0722) or (BP0487) or (BP0130) or (BP3713) or (BP3426) or (BP3321) or (BP2875). BIOCYC: RXN-14728
- 2-hydroxyisobutyramide + H2O -> 2-hydroxy-2-methylpropanoate + ammonium in the CCO-CYTOSOL. RXN-17608 (EC 3.5.1.4), encoded by (BP2875) or (BP3321) or (BP3426) or (BP3713) or (BP0130) or (BP0487) or (BP0722) or (BP1827) or (BP1874) or (BP2039). BIOCYC: RXN-17608
- pyrazinamide + H2O -> pyrazine-2-carboxylate + ammonium in the CCO-CYTOSOL. PYRAZIN-RXN (EC 3.5.1.4), encoded by (BP2875) or (BP3321) or (BP3426) or (BP3713) or (BP0130) or (BP0487) or (BP0722) or (BP1827) or (BP1874) or (BP2039). BIOCYC: PYRAZIN-RXN
- a lipid II + H2O -> a N-acetylglucosamine--N-acetylmuramyl-(tetrapeptide) pyrophosphoryl-undecaprenol + D-alanine in the CCO-CYTOSOL. 3.4.16.4-RXN, encoded by BP0102. BIOCYC: 3.4.16.4-RXN
- UDP-N-acetyl-alpha-D-muramoyl-L-alanyl-gamma-D-glutamyl-meso-2,6-diaminopimeloyl-D-alanyl-D-alanine + H2O -> UDP-N-acetylmuramoyl-L-alanyl-gamma-D-glutamyl-meso-2,6-diaminopimeloyl-D-alanine + D-alanine in the CCO-CYTOSOL. 3.4.17.8-RXN (EC 3.4.16.4), encoded by BP0102. BIOCYC: 3.4.17.8-RXN
- 2 a peptidoglycan dimer (meso-diaminopimelate containing) -> a peptidoglycan with D,D cross-links (meso-diaminopimelate containing) + D-alanine in the CCO-CYTOSOL. peptidoglycan transpeptidase (Gtam-negative bacteria) (EC 3.4.16.4), encoded by BP0102. BIOCYC: RXN-11302
- a [protein]-L-proline (omega = 180) <-> a [protein]-L-proline (omega = 0) in the CCO-CYTOSOL. Peptidylproline cis-trans-isomerase (EC 5.2.1.8), encoded by (BP3561) or (BP1236) or (BP1732) or (BP1906). BIOCYC: PEPTIDYLPROLYL-ISOMERASE-RXN
- 1D-myo-inositol 5-monophosphate + H2O -> myo-inositol + phosphate in the CCO-CYTOSOL. RXN-10953 (EC 3.1.3.25), encoded by BP1902. BIOCYC: RXN-10953
- 1D-myo-inositol 6-monophosphate + H2O -> myo-inositol + phosphate in the CCO-CYTOSOL. RXN-10949 (EC 3.1.3.25), encoded by BP1902. BIOCYC: RXN-10954
- a [protein]-L-tyrosine phosphate + H2O -> a [protein]-L-tyrosine + phosphate in the CCO-CYTOSOL. PPT-phosphatase (EC 3.1.3.48), encoded by BP1797. BIOCYC: PROTEIN-TYROSINE-PHOSPHATASE-RXN
- 2 a reduced adrenodoxin + NADP+ + H+ <-> 2 an oxidized adrenodoxin + NADPH in the CCO-CYTOSOL. RXN-13685 (EC 1.18.1.6), encoded by BP1606. BIOCYC: RXN-13685
- roseoflavin + ATP -> roseoflavin 5'-phosphate + ADP + H+ in the CCO-CYTOSOL. RXN-18510 (EC 2.7.1.26), encoded by BP1754. BIOCYC: RXN-18510
- roseoflavin 5'-phosphate + ATP + H+ -> roseoflavin adenine dinucleotide + diphosphate in the CCO-CYTOSOL. RXN-18511 (EC 2.7.7.2), encoded by BP1754. BIOCYC: RXN-18511
- histidinol + H2O + 2 NAD+ -> L-histidine + 2 NADH + 3 H+ in the CCO-CYTOSOL. L-Histidinol:NAD+ oxidoreductase (EC 1.1.1.23), encoded by BP3768. BIOCYC: RXN-8001
- glycerophosphoglycerol + H2O -> glycerol + sn-glycerol 3-phosphate + H+ in the CCO-CYTOSOL. Glycerophosphodiester phosphodiesterase (Glycerophosphoglycerol) (EC 3.1.4.46), encoded by BP1731. BIOCYC: RXN-14073
- glycerophosphoserine + H2O -> L-serine + sn-glycerol 3-phosphate + H+ in the CCO-CYTOSOL. Glycerophosphodiester phosphodiesterase (Glycerophosphoserine) (EC 3.1.4.46), encoded by BP1731. BIOCYC: RXN-14136
- L-serine -> ammonium + pyruvate in the CCO-CYTOSOL. 4.3.1.17-RXN, encoded by (BP3420) or (BP1258). BIOCYC: 4.3.1.17-RXN
- a [lipoyl-carrier protein] N6-dihydrolipoyl-L-lysine + NAD+ -> a [lipoyl-carrier protein]-N6-lipoyl-L-lysine + NADH + H+ in the CCO-CYTOSOL. 1.8.1.4-RXN, encoded by (BP0618) or (BP0995) or (BP1126) or (BP1729). BIOCYC: 1.8.1.4-RXN
- salicylaldehyde + H2O + NAD+ <-> salicylate + NADH + 2 H+ in the CCO-CYTOSOL. 1.2.1.65-RXN, encoded by (BP2157) or (BP0360). BIOCYC: 1.2.1.65-RXN
- N-ethylmaleimide + NADPH + H+ <-> N-ethylsuccinimide + NADP+ in the CCO-CYTOSOL. RXN0-5101 (EC 1.3.1.-), encoded by BP1940. BIOCYC: RXN0-5101
- N-acetyl-D-glucosaminyl-N-acetylmuramoyl-L-alanyl-D-glutamyl-6-carboxy-L-lysyl-D-alanine + H2O -> N-acetyl-D-glucosaminyl-N-acetylmuramoyl-L-alanyl-D-glutamyl-6-carboxy-L-lysine + D-alanine in the CCO-CYTOSOL. 3.4.17.13-RXN, encoded by (BP1166) or (BP1701). BIOCYC: 3.4.17.13-RXN
- a cytidine34 in tRNAIle2 + L-lysine + ATP -> a lysidine34 in tRNAIle2 + AMP + 2 H+ + diphosphate in the CCO-CYTOSOL. L-lysine:[tRNAIle2]-cytidine34 ligase (AMP-forming) (EC 6.3.4.19), encoded by BP1912. BIOCYC: RXN-1961
- a secondary alcohol + NAD+ <-> a ketone + NADH + H+ in the CCO-CYTOSOL. RXN-12448 (EC 1.1.1.1), encoded by BP3751. BIOCYC: RXN-12448
- N-carbamoyl-L-aspartate + H2O + 2 H+ -> L-aspartate + ammonium + CO2 in the CCO-CYTOSOL. 3.5.1.87-RXN-CARBAMYUL-L-ASPARTATE/WATER/PROTON//L-ASPARTATE/AMMONIUM/CARBON-DIOXIDE.72., encoded by BP1859. BIOCYC: 3.5.1.87-RXN
- salicyl-6-hydroxy-2-cyclohexene-on-oyl + H2O -> 6-hydroxy-2-cyclohexen-one-carboxylate + salicyl alcohol + H+ in the CCO-CYTOSOL. RXN-12252 (EC 3.1.1.1), encoded by (BP2966) or (BP3750). BIOCYC: RXN-12252
- all-trans-retinyl palmitate + H2O -> all-trans-retinol + palmitate + H+ in the CCO-CYTOSOL. 3.1.1.64-RXN (EC 3.1.1.1), encoded by (BP3750) or (BP2966). BIOCYC: 3.1.1.64-RXN
- a carboxylic ester + H2O -> an alcohol + a carboxylate + H+ in the CCO-CYTOSOL. CARBOXYLESTERASE-RXN (EC 3.1.1.1), encoded by (BP2966) or (BP3750). BIOCYC: CARBOXYLESTERASE-RXN
- 2,2-dichloroacetate + H2O -> glyoxylate + 2 chloride + 2 H+ in the CCO-CYTOSOL. RXN-19609, encoded by (BP3659) or (BP0075) or (BP0519) or (BP1006) or (BP1238) or (BP1270) or (BP1300) or (BP1664). BIOCYC: RXN-19609
- (-)-methyl jasmonate + H2O -> (-)-jasmonate + methanol + H+ in the CCO-CYTOSOL. RXN-10767 (EC 3.1.1.1), encoded by (BP2966) or (BP3750). BIOCYC: RXN-10767
- (5Z,8Z,11Z,14Z,17Z)-icosapentaenoyl-CoA + H2O -> (5Z,8Z,11Z,14Z,17Z)-icosapentaenoate + coenzyme A + H+ in the CCO-CYTOSOL. eicosapentaenoyl-CoA hydrolase (EC 3.1.2.2), encoded by (BP2807) or (BP1733). BIOCYC: RXN-13430
- (5Z,8Z,11Z,14Z,17Z)-icosapentaenoate + coenzyme A + ATP -> (5Z,8Z,11Z,14Z,17Z)-icosapentaenoyl-CoA + AMP + diphosphate in the CCO-CYTOSOL. RXN-12978 (EC 6.2.1.3), encoded by (BP3246) or (BP1099) or (BP2811). BIOCYC: RXN-12978
- a [protein]-L-methionine + an oxidized thioredoxin + H2O <-> a protein-L-methionine-(S)-S-oxide + a reduced thioredoxin in the CCO-CYTOSOL. MsrA (EC 1.8.4.11), encoded by (BP3041) or (BP3564). BIOCYC: RXN-8668
- IDP + a reduced thioredoxin -> dIDP + an oxidized thioredoxin + H2O in the CCO-CYTOSOL. RIBONUCLEOSIDE-DIP-REDUCTI-RXN-CPD0-2231/Ox-Thioredoxin/WATER//IDP/Red-Thioredoxin.52. (EC 1.17.4.1), encoded by (BP2983) or (BP2984). BIOCYC: RIBONUCLEOSIDE-DIP-REDUCTI-RXN
- a [protein]-L-methionine + an oxidized thioredoxin + H2O <-> a protein-L-methionine-(R)-S-oxide + a reduced thioredoxin in the CCO-CYTOSOL. 1.8.4.12-RXN, encoded by BP3564. BIOCYC: 1.8.4.12-RXN
- an organic hydroperoxide + a reduced thioredoxin -> an alcohol + an oxidized thioredoxin + H2O in the CCO-CYTOSOL. RXN0-5468 (EC 1.11.1.15), encoded by BP3552. BIOCYC: RXN0-5468
- a [protein] Ser/Thr + ATP <-> a [protein] (L-serine/L-threonine) phosphate + ADP + H+ in the CCO-CYTOSOL. 2.7.11.13-RXN (EC 2.7.11.12, 2.7.11.17, 2.7.11.21, 2.7.11.22), encoded by BP0693. BIOCYC: PROTEIN-KINASE-RXN
- a [protein] (L-serine/L-threonine) phosphate + H2O -> a [protein] Ser/Thr + phosphate in the CCO-CYTOSOL. 3.1.3.16-RXN, encoded by (BP1034) or (BP0904). BIOCYC: 3.1.3.16-RXN